Transport in Klebsiella sp 4 1 44FAA
Subsystem of AGORA2 Klebsiella sp 4 1 44FAA, a genome-scale metabolic model of Klebsiella sp 4 1 44FAA, version 2.01. It holds 4 reactions.
Reactions are grouped by the subsystem they have in other AGORA2 strains.

1. 5-aminosalicylic acid ABC transporter, periplasmatic
   5-Aminosalicylic Acid (Mesalamine) [periplasm] + ATP [cytoplasm] + H2O [cytoplasm] => 5-Aminosalicylic Acid (Mesalamine) [cytoplasm] + ADP [cytoplasm] + H+ [cytoplasm] + phosphate [cytoplasm]

2. N-Acetyl-5-Aminosalicylic Acid ABC transporter, periplasmatic
   N-Acetyl-5-Aminosalicylic Acid [cytoplasm] + ATP [cytoplasm] + H2O [cytoplasm] => N-Acetyl-5-Aminosalicylic Acid [periplasm] + ADP [cytoplasm] + H+ [cytoplasm] + phosphate [cytoplasm]

3. N-Acetylisoniazid ABC transporter, periplasmatic
   N-Acetylisoniazid [cytoplasm] + ATP [cytoplasm] + H2O [cytoplasm] => N-Acetylisoniazid [periplasm] + ADP [cytoplasm] + H+ [cytoplasm] + phosphate [cytoplasm]

4. Isoniazid ABC transporter, periplasmatic
   ATP [cytoplasm] + H2O [cytoplasm] + Isoniazid [periplasm] => ADP [cytoplasm] + H+ [cytoplasm] + Isoniazid [cytoplasm] + phosphate [cytoplasm]